One subsystem of SRR9206338.asm1 (Gibbons-Lab/2021_microbiome_course_data), a genome-scale metabolic model of an organism or community that the file does not name: 153 reactions and 46 genes.
The model file names no subsystems; reactions are grouped by the subsystem or pathway that their identifiers have in BiGG, VMH, KEGG or MetaCyc, so a group may be only a fragment of its pathway.

- 1,2-Diacyl-sn-glycerol (ditetradecanoyl, n-C14:0) [periplasm] → 1,2-Diacyl-sn-glycerol (ditetradecanoyl, n-C14:0) [cytosol]. 1,2 diacylglycerol transport via flipping (periplasm to cytoplasm, n-C14:0), no gene assigned.
- 1,2-Diacyl-sn-glycerol (dihexadecanoyl, n-C16:0) [periplasm] → 1,2-Diacyl-sn-glycerol (dihexadecanoyl, n-C16:0) [cytosol]. 1,2 diacylglycerol transport via flipping (periplasm to cytoplasm, n-C16:0), no gene assigned.
- 1,2-Diacyl-sn-glycerol (dioctadecanoyl, n-C18:0) [periplasm] → 1,2-Diacyl-sn-glycerol (dioctadecanoyl, n-C18:0) [cytosol]. 1,2 diacylglycerol transport via flipping (periplasm to cytoplasm, n-C18:0), no gene assigned.
- 1,2-Diacyl-sn-glycerol (dioctadec-11-enoyl, n-C18:1) [periplasm] → 1,2-Diacyl-sn-glycerol (dioctadec-11-enoyl, n-C18:1) [cytosol]. 1,2 diacylglycerol transport via flipping (periplasm to cytoplasm, n-C18:1), no gene assigned.
- 1,4-alpha-D-glucan [periplasm] + ATP [cytosol] + H2O [cytosol] → 1,4-alpha-D-glucan [cytosol] + ADP [cytosol] + H+ [cytosol] + Phosphate [cytosol]. 1,4-alpha-D-glucan transport via ABC system (periplasm), no gene assigned.
- 2-Acyl-sn-glycero-3-phosphoethanolamine (n-C12:0) [periplasm] → 2-Acyl-sn-glycero-3-phosphoethanolamine (n-C12:0) [cytosol]. 2-Acyl-sn-glycero-3-phosphoethanolamine (n-C12:0) transporter via facilitated diffusion (periplasm), no gene assigned.
- 2-Acyl-sn-glycero-3-phosphoethanolamine (n-C14:0) [periplasm] → 2-Acyl-sn-glycero-3-phosphoethanolamine (n-C14:0) [cytosol]. 2-Acyl-sn-glycero-3-phosphoethanolamine (n-C14:0) transporter via facilitated diffusion (periplasm), no gene assigned.
- 2-Acyl-sn-glycero-3-phosphoethanolamine (n-C14:1) [periplasm] → 2-Acyl-sn-glycero-3-phosphoethanolamine (n-C14:1) [cytosol]. 2-Acyl-sn-glycero-3-phosphoethanolamine (n-C14:1) transporter via facilitated diffusion (periplasm), no gene assigned.
- 2-Acyl-sn-glycero-3-phosphoethanolamine (n-C16:0) [periplasm] → 2-Acyl-sn-glycero-3-phosphoethanolamine (n-C16:0) [cytosol]. 2-Acyl-sn-glycero-3-phosphoethanolamine (n-C16:0) transporter via facilitated diffusion (periplasm), encoded by k141_45_33.
- 2-Acyl-sn-glycero-3-phosphoethanolamine (n-C16:1) [periplasm] → 2-Acyl-sn-glycero-3-phosphoethanolamine (n-C16:1) [cytosol]. 2-Acyl-sn-glycero-3-phosphoethanolamine (n-C16:1) transporter via facilitated diffusion (periplasm), encoded by k141_45_33.
- 2-Acyl-sn-glycero-3-phosphoethanolamine (n-C18:0) [periplasm] → 2-Acyl-sn-glycero-3-phosphoethanolamine (n-C18:0) [cytosol]. 2-Acyl-sn-glycero-3-phosphoethanolamine (n-C18:0) transporter via facilitated diffusion (periplasm), encoded by k141_45_33.
- 2-Acyl-sn-glycero-3-phosphoethanolamine (n-C18:1) [periplasm] → 2-Acyl-sn-glycero-3-phosphoethanolamine (n-C18:1) [cytosol]. 2-Acyl-sn-glycero-3-phosphoethanolamine (n-C18:1) transporter via facilitated diffusion (periplasm), encoded by k141_45_33.
- 2-Acyl-sn-glycero-3-phosphoglycerol (n-C12:0) [periplasm] → 2-Acyl-sn-glycero-3-phosphoglycerol (n-C12:0) [cytosol]. 2-Acyl-sn-glycero-3-phosphoglycerol (n-C12:0) transporter via facilitated diffusion (periplasm), no gene assigned.
- 2-Acyl-sn-glycero-3-phosphoglycerol (n-C14:1) [periplasm] → 2-Acyl-sn-glycero-3-phosphoglycerol (n-C14:1) [cytosol]. 2-Acyl-sn-glycero-3-phosphoglycerol (n-C14:1) transporter via facilitated diffusion (periplasm), no gene assigned.
- 2-Acyl-sn-glycero-3-phosphoglycerol (n-C16:0) [periplasm] → 2-Acyl-sn-glycero-3-phosphoglycerol (n-C16:0) [cytosol]. 2-Acyl-sn-glycero-3-phosphoglycerol (n-C16:0) transporter via facilitated diffusion (periplasm), encoded by k141_45_33.
- 2-Acyl-sn-glycero-3-phosphoglycerol (n-C16:1) [periplasm] → 2-Acyl-sn-glycero-3-phosphoglycerol (n-C16:1) [cytosol]. 2-Acyl-sn-glycero-3-phosphoglycerol (n-C16:1) transporter via facilitated diffusion (periplasm), encoded by k141_45_33.
- 2-Acyl-sn-glycero-3-phosphoglycerol (n-C18:0) [periplasm] → 2-Acyl-sn-glycero-3-phosphoglycerol (n-C18:0) [cytosol]. 2-Acyl-sn-glycero-3-phosphoglycerol (n-C18:0) transporter via facilitated diffusion (periplasm), encoded by k141_45_33.
- 2-Acyl-sn-glycero-3-phosphoglycerol (n-C18:1) [periplasm] → 2-Acyl-sn-glycero-3-phosphoglycerol (n-C18:1) [cytosol]. 2-Acyl-sn-glycero-3-phosphoglycerol (n-C18:1) transporter via facilitated diffusion (periplasm), encoded by k141_45_33.
- D-Glycerate 2-phosphate [periplasm] + Phosphate [cytosol] → D-Glycerate 2-phosphate [cytosol] + Phosphate [periplasm]. D Glycerate 2 phosphate phosphate antiporter periplasm, encoded by k141_64_74.
- 3-Phospho-D-glycerate [periplasm] + Phosphate [cytosol] → 3-Phospho-D-glycerate [cytosol] + Phosphate [periplasm]. 3 Phospho D glycerate phosphate antiporter periplasm, encoded by k141_64_74.
- Adenosine [periplasm] + H+ [periplasm] → Adenosine [cytosol] + H+ [cytosol]. Adenosine transport in via proton symport (periplasm), encoded by k141_72_31.
- D-Alanyl-D-alanine [periplasm] + ATP [cytosol] + H2O [cytosol] → ADP [cytosol] + D-Alanyl-D-alanine [cytosol] + H+ [cytosol] + Phosphate [cytosol]. D-alanyl-D-alanine (DalaDala) transport via ABC system (periplasm), encoded by k141_68_214.
- L-Alanine [periplasm] + ATP [cytosol] + H2O [cytosol] → ADP [cytosol] + L-Alanine [cytosol] + H+ [cytosol] + Phosphate [cytosol]. L-alanine transport via ABC system (periplasm), encoded by k141_20_19 or (k141_19_46 and k141_20_19).
- L-Alanine [periplasm] + Sodium [periplasm] → L-Alanine [cytosol] + Sodium [cytosol]. L-alanine transport in via sodium symport (periplasm), encoded by k141_18_87.
- Ampicillin [periplasm] → Ampicillin [cytosol]. Ampicilin transport  periplasm, no gene assigned.
- L-Aspartate [periplasm] + ATP [cytosol] + H2O [cytosol] → ADP [cytosol] + L-Aspartate [cytosol] + H+ [cytosol] + Phosphate [cytosol]. L-aspartate transport via ABC system (periplasm) (EC 3.6.3.21), encoded by k141_49_34 or k141_68_161.
- L-Aspartate [periplasm] ⇌ L-Aspartate [cytosol]. L-aspartate uptake via facillitated diffusion, encoded by k141_15_6.
- ATP [cytosol] + Calcium [periplasm] + H2O [cytosol] → ADP [cytosol] + Calcium [cytosol] + H+ [cytosol] + Phosphate [cytosol]. Calcium transport via ABC system (periplasm) (EC 3.6.3.8), encoded by k141_3_9.
- Cadmium [cytosol] + H+ [periplasm] + Potassium [periplasm] → Cadmium [periplasm] + H+ [cytosol] + Potassium [cytosol]. Cadmium (Cd+2) transport out via proton antiport (periplasm), encoded by k141_29_71 or k141_60_125 or (k141_29_71 and k141_71_46) or (k141_60_125 and k141_71_46).
- ATP [cytosol] + Cys Gly [periplasm] + H2O [cytosol] → ADP [cytosol] + Cys Gly [cytosol] + H+ [cytosol] + Phosphate [cytosol]. L-Cysteinylglycine (Cys-Gly) transport via ABC system (periplasm), encoded by k141_68_214.
- ATP [cytosol] + Choline [periplasm] + H2O [cytosol] → ADP [cytosol] + Choline [cytosol] + H+ [cytosol] + Phosphate [cytosol]. Choline transport via ABC system (periplasm), encoded by k141_45_114 or k141_49_34.
- Chloramphenicol [periplasm] → Chloramphenicol [cytosol]. Chloramphenicol transport via diffusion  periplasm to cytosol, no gene assigned.
- CO2 [periplasm] ⇌ CO2 [cytosol]. CO2 transporter via diffusion (periplasm), spontaneous (no gene).
- Co2+ [cytosol] + H+ [periplasm] + Potassium [periplasm] → Co2+ [periplasm] + H+ [cytosol] + Potassium [cytosol]. Cobalt transport out via proton antiporter (periplasm), encoded by k141_29_71 or k141_60_125 or (k141_29_71 and k141_71_46) or (k141_60_125 and k141_71_46).
- ATP [cytosol] + Copper [periplasm] + H2O [cytosol] → ADP [cytosol] + Copper [cytosol] + H+ [cytosol] + Phosphate [cytosol]. Copper transport via ABC system (periplasm) (EC 3.6.3.4), encoded by k141_29_93 or (k141_19_23 and k141_19_83).
- Cytidine [periplasm] + H+ [periplasm] → Cytidine [cytosol] + H+ [cytosol]. Cytidine transport in via proton symport (periplasm), encoded by k141_72_31.
- Deoxyadenosine [periplasm] + H+ [periplasm] → Deoxyadenosine [cytosol] + H+ [cytosol]. Deoxyadenosine transport in via proton symport (periplasm), encoded by k141_72_31.
- D-Alanine [periplasm] + ATP [cytosol] + H2O [cytosol] → ADP [cytosol] + D-Alanine [cytosol] + H+ [cytosol] + Phosphate [cytosol]. D-alanine transport via ABC peptide transporter, encoded by k141_20_19 and k141_64_66.
- Deoxycytidine [periplasm] + H+ [periplasm] → Deoxycytidine [cytosol] + H+ [cytosol]. Deoxycytidine transport in via proton symport (periplasm), encoded by k141_72_31.
- Deoxyguanosine [periplasm] + H+ [periplasm] → Deoxyguanosine [cytosol] + H+ [cytosol]. Deoxyguanosine transport in via proton symport (periplasm), encoded by k141_72_31.
- Deoxyinosine [periplasm] + H+ [periplasm] → Deoxyinosine [cytosol] + H+ [cytosol]. Deoxyinosine transport in via proton symport (periplasm), encoded by k141_72_31.
- Deoxyuridine [periplasm] + H+ [periplasm] → Deoxyuridine [cytosol] + H+ [cytosol]. Deoxyuridine transport in via proton symport (periplasm), encoded by k141_72_31.
- D-Fructose 6-phosphate [periplasm] + 2 Phosphate [cytosol] → D-Fructose 6-phosphate [cytosol] + 2 Phosphate [periplasm]. Fructose-6-phosphate transport via phosphate antiport (periplasm), encoded by k141_64_74.
- Formaldehyde [periplasm] ⇌ Formaldehyde [cytosol]. Formaldehyde transport via diffusion (periplasm), spontaneous (no gene).
- Iron (Fe3+) [periplasm] + GTP [cytosol] + H2O [cytosol] → Iron (Fe3+) [cytosol] + GDP [cytosol] + H+ [cytosol] + Phosphate [cytosol]. Iron (III) transport via ABC system (GTP) (periplasm), encoded by k141_49_44.
- ATP [cytosol] + Enterochelin [cytosol] + H2O [cytosol] → ADP [cytosol] + Enterochelin [periplasm] + H+ [cytosol] + Phosphate [cytosol]. Enterochelin transport2 via ABC system periplasm, encoded by k141_14_35.
- Fumarate [periplasm] ⇌ Fumarate [cytosol]. Fumarate transport via diffusion in (periplasm), encoded by k141_15_6.
- D-Glucose 6-phosphate [periplasm] + 2 Phosphate [cytosol] → D-Glucose 6-phosphate [cytosol] + 2 Phosphate [periplasm]. Glucose-6-phosphate transport via phosphate antiport (periplasm), encoded by k141_64_74.
- D-Galactose [periplasm] + H+ [periplasm] → D-Galactose [cytosol] + H+ [cytosol]. D-galactose transport in via proton symport (periplasm), encoded by k141_18_59.
- D-Glucosamine 6-phosphate [periplasm] + 2 Phosphate [cytosol] → D-Glucosamine 6-phosphate [cytosol] + 2 Phosphate [periplasm]. D-Glucosamine 6-phosphate transport via phosphate antiport (periplasm), encoded by k141_64_74.
- D-Glucuronate [periplasm] + H+ [periplasm] → D-Glucuronate [cytosol] + H+ [cytosol]. D-glucuronate transport via proton symport, reversible (periplasm), encoded by k141_45_15.
- D-Glucose [periplasm] + H+ [periplasm] → D-Glucose [cytosol] + H+ [cytosol]. D-glucose transport in via proton symport (periplasm), encoded by k141_18_59.
- ATP [cytosol] + L-Glutamine [periplasm] + H2O [cytosol] → ADP [cytosol] + L-Glutamine [cytosol] + H+ [cytosol] + Phosphate [cytosol]. L-glutamine transport via ABC system (periplasm) (EC 3.6.3.21), encoded by k141_49_34 or k141_68_161.
- ATP [cytosol] + L-Glutamate [periplasm] + H2O [cytosol] → ADP [cytosol] + L-Glutamate [cytosol] + H+ [cytosol] + Phosphate [cytosol]. L-glutamate transport via ABC system (periplasm) (EC 3.6.3.21), encoded by k141_49_34 or k141_68_161.
- Glycerol 3-phosphate [periplasm] + Phosphate [cytosol] → Glycerol 3-phosphate [cytosol] + Phosphate [periplasm]. Glycerol-3-phosphate : phosphate antiporter (periplasm), encoded by k141_64_74.
- Glycerol [cytosol] ⇌ Glycerol [periplasm]. Glycerol transport via channel (periplasm), spontaneous (no gene).
- Glycine [periplasm] + Sodium [periplasm] → Glycine [cytosol] + Sodium [cytosol]. Glycine transport in via sodium symport (periplasm), encoded by k141_18_87.
- Guanosine [periplasm] + H+ [periplasm] → Guanosine [cytosol] + H+ [cytosol]. Guanosine transport in via proton symport (periplasm), encoded by k141_72_31.
- ATP [cytosol] + Reduced glutathione [cytosol] + H2O [cytosol] → ADP [cytosol] + Reduced glutathione [periplasm] + H+ [cytosol] + Phosphate [cytosol]. Glutathione export via ABC system (cytoplasm to periplasm), encoded by k141_14_35.
- H2O [periplasm] ⇌ H2O [cytosol]. H2O transport via diffusion (periplasm), spontaneous (no gene).
- Hydrogen [periplasm] ⇌ Hydrogen [cytosol]. Hydrogen transport diffusion (periplasm), spontaneous (no gene).
- Mercury charged 2 [periplasm] → Mercury charged 2 [cytosol]. Mercury  Hg2  transport via diffusion  periplasm to cytoplasm, no gene assigned.
- ATP [cytosol] + H2O [cytosol] + Potassium [periplasm] → ADP [cytosol] + H+ [periplasm] + Potassium [cytosol] + Phosphate [cytosol]. H+/K+ gastric/non-gastric P-ATPase and ABC ATPase (periplasm) (EC 3.6.3.10, 3.6.3.12), encoded by k141_18_51 and k141_18_52 and k141_18_53.
- ATP [cytosol] + H2O [cytosol] + L-Isoleucine [periplasm] → ADP [cytosol] + H+ [cytosol] + L-Isoleucine [cytosol] + Phosphate [cytosol]. L-isoleucine transport via ABC system (periplasm), encoded by k141_19_46 or k141_20_19 or k141_68_161 or (k141_19_46 and k141_20_19) or (k141_20_19 and k141_64_66).
- H+ [periplasm] + Indole [periplasm] → H+ [cytosol] + Indole [cytosol]. Indole transport via proton symport, irreversible (periplasm), encoded by k141_19_106 or k141_49_47 or (k141_19_106 and k141_29_71) or (k141_29_71 and k141_49_47).
- H+ [periplasm] + Inosine [periplasm] → H+ [cytosol] + Inosine [cytosol]. Inosine transport in via proton symport (periplasm), encoded by k141_72_31.
- H+ [periplasm] + Lactose [cytosol] → H+ [cytosol] + Lactose [periplasm]. Lactose transport via proton aniport (periplasm), encoded by k141_68_169.
- ATP [cytosol] + H2O [cytosol] + L-Leucine [periplasm] → ADP [cytosol] + H+ [cytosol] + L-Leucine [cytosol] + Phosphate [cytosol]. L-leucine transport via ABC system (periplasm), encoded by k141_19_46 or k141_20_19 or k141_68_161 or (k141_19_46 and k141_20_19) or (k141_20_19 and k141_64_66).
- ATP [cytosol] + H2O [cytosol] + L-Lysine [periplasm] → ADP [cytosol] + H+ [cytosol] + L-Lysine [cytosol] + Phosphate [cytosol]. L-lysine transport via ABC system (periplasm) (EC 3.6.3.21), encoded by k141_68_161.
- H+ [periplasm] + L-Lyxose [periplasm] → H+ [cytosol] + L-Lyxose [cytosol]. L-Lyxose transport via proton symport (periplasm), encoded by k141_71_279.
- D-Mannose 6-phosphate [periplasm] + 2 Phosphate [cytosol] → D-Mannose 6-phosphate [cytosol] + 2 Phosphate [periplasm]. Mannose-6-phosphate transport via phosphate antiport (periplasm), encoded by k141_64_74.
- Methanol [periplasm] ⇌ Methanol [cytosol]. Methanol reversible transport via diffusion (periplasm), spontaneous (no gene).
- ATP [cytosol] + H2O [cytosol] + L-Methionine [periplasm] → ADP [cytosol] + H+ [cytosol] + L-Methionine [cytosol] + Phosphate [cytosol]. L-methionine transport via ABC system (periplasm), encoded by k141_45_183 or k141_60_86 or k141_68_161.
- H+ [periplasm] + Magnesium [periplasm] → H+ [cytosol] + Magnesium [cytosol]. Magnesium transport in via proton symport (periplasm), encoded by k141_45_157.
- H+ [periplasm] + Manganese [periplasm] → H+ [cytosol] + Manganese [cytosol]. Manganese (Mn+2) transport in via proton symport (periplasm), encoded by k141_19_23 or k141_40_2.
- M-Xylene [periplasm] ⇌ M-Xylene [cytosol]. Passive diffusion, no gene assigned.
- H+ [periplasm] + Ammonium [cytosol] → H+ [cytosol] + Ammonium [periplasm]. Ammonia transport out via proton antiport, encoded by k141_42_14.
- H+ [periplasm] + Potassium [periplasm] + Nickel [cytosol] → H+ [cytosol] + Potassium [cytosol] + Nickel [periplasm]. Nickel transport out via antiport (periplasm), encoded by k141_29_71 or k141_60_125 or (k141_29_71 and k141_71_46) or (k141_60_125 and k141_71_46).
- ATP [cytosol] + H2O [cytosol] + 1,2-didodecanoyl-sn-glycerol 3-phosphate [cytosol] → ADP [cytosol] + H+ [cytosol] + 1,2-didodecanoyl-sn-glycerol 3-phosphate [periplasm] + Phosphate [cytosol]. Phosphatidate transport via ABC system (n-C12:0, periplasm), encoded by k141_14_35.
- ATP [cytosol] + H2O [cytosol] + 1,2-ditetradecanoyl-sn-glycerol 3-phosphate [cytosol] → ADP [cytosol] + H+ [cytosol] + 1,2-ditetradecanoyl-sn-glycerol 3-phosphate [periplasm] + Phosphate [cytosol]. Phosphatidate transport via ABC system (n-C14:0, periplasm), encoded by k141_14_35.
- ATP [cytosol] + H2O [cytosol] + 1,2-ditetradec-7-enoyl-sn-glycerol 3-phosphate [cytosol] → ADP [cytosol] + H+ [cytosol] + 1,2-ditetradec-7-enoyl-sn-glycerol 3-phosphate [periplasm] + Phosphate [cytosol]. Phosphatidate transport via ABC system (n-C14:1, periplasm), encoded by k141_14_35.
- ATP [cytosol] + H2O [cytosol] + 1,2-dihexadecanoyl-sn-glycerol 3-phosphate [cytosol] → ADP [cytosol] + H+ [cytosol] + 1,2-dihexadecanoyl-sn-glycerol 3-phosphate [periplasm] + Phosphate [cytosol]. Phosphatidate transport via ABC system (n-C16:0, periplasm), encoded by k141_14_35.
- ATP [cytosol] + H2O [cytosol] + 1,2-dihexadec-9-enoyl-sn-glycerol 3-phosphate [cytosol] → ADP [cytosol] + H+ [cytosol] + 1,2-dihexadec-9-enoyl-sn-glycerol 3-phosphate [periplasm] + Phosphate [cytosol]. Phosphatidate transport via ABC system (n-C16:1, periplasm), encoded by k141_14_35.
- ATP [cytosol] + H2O [cytosol] + 1,2-dioctadecanoyl-sn-glycerol 3-phosphate [cytosol] → ADP [cytosol] + H+ [cytosol] + 1,2-dioctadecanoyl-sn-glycerol 3-phosphate [periplasm] + Phosphate [cytosol]. Phosphatidate transport via ABC system (n-C18:0, periplasm), encoded by k141_14_35.
- ATP [cytosol] + H2O [cytosol] + 1,2-dioctadec-11-enoyl-sn-glycerol 3-phosphate [cytosol] → ADP [cytosol] + H+ [cytosol] + 1,2-dioctadec-11-enoyl-sn-glycerol 3-phosphate [periplasm] + Phosphate [cytosol]. Phosphatidate transport via ABC system (n-C18:1, periplasm), encoded by k141_14_35.
- ATP [cytosol] + H2O [cytosol] + Phosphatidylethanolamine (didodecanoyl, n-C12:0) [cytosol] → ADP [cytosol] + H+ [cytosol] + Phosphatidylethanolamine (didodecanoyl, n-C12:0) [periplasm] + Phosphate [cytosol]. Phosphatidylethanolamine transport via ABC system (n-C12:0, periplasm), encoded by k141_14_35.
- ATP [cytosol] + H2O [cytosol] + Phosphatidylethanolamine (ditetradecanoyl, n-C14:0) [cytosol] → ADP [cytosol] + H+ [cytosol] + Phosphatidylethanolamine (ditetradecanoyl, n-C14:0) [periplasm] + Phosphate [cytosol]. Phosphatidylethanolamine transport via ABC system (n-C14:0, periplasm), encoded by k141_14_35.
- ATP [cytosol] + H2O [cytosol] + Phosphatidylethanolamine (ditetradec-7-enoyl, n-C14:1) [cytosol] → ADP [cytosol] + H+ [cytosol] + Phosphatidylethanolamine (ditetradec-7-enoyl, n-C14:1) [periplasm] + Phosphate [cytosol]. Phosphatidylethanolamine transport via ABC system (n-C14:1, periplasm), encoded by k141_14_35.
- ATP [cytosol] + H2O [cytosol] + Phosphatidylethanolamine (dihexadecanoyl, n-C16:0) [cytosol] → ADP [cytosol] + H+ [cytosol] + Phosphatidylethanolamine (dihexadecanoyl, n-C16:0) [periplasm] + Phosphate [cytosol]. Phosphatidylethanolamine transport via ABC system (n-C16:0, periplasm), encoded by k141_14_35.
- ATP [cytosol] + H2O [cytosol] + Phosphatidylethanolamine (dihexadec-9enoyl, n-C16:1) [cytosol] → ADP [cytosol] + H+ [cytosol] + Phosphatidylethanolamine (dihexadec-9enoyl, n-C16:1) [periplasm] + Phosphate [cytosol]. Phosphatidylethanolamine transport via ABC system (n-C16:1, periplasm), encoded by k141_14_35.
- ATP [cytosol] + H2O [cytosol] + Phosphatidylethanolamine (dioctadecanoyl, n-C18:0) [cytosol] → ADP [cytosol] + H+ [cytosol] + Phosphatidylethanolamine (dioctadecanoyl, n-C18:0) [periplasm] + Phosphate [cytosol]. Phosphatidylethanolamine transport via ABC system (n-C18:0, periplasm), encoded by k141_14_35.
- ATP [cytosol] + H2O [cytosol] + Phosphatidylethanolamine (dioctadec-11-enoyl, n-C18:1) [cytosol] → ADP [cytosol] + H+ [cytosol] + Phosphatidylethanolamine (dioctadec-11-enoyl, n-C18:1) [periplasm] + Phosphate [cytosol]. Phosphatidylethanolamine transport via ABC system (n-C18:1, periplasm), encoded by k141_14_35.
- Phosphoenolpyruvate [periplasm] + Phosphate [cytosol] → Phosphoenolpyruvate [cytosol] + Phosphate [periplasm]. Phosphoenolpyruvate phosphate antiporter periplasm, encoded by k141_64_74.
- N-Acetyl-D-glucosamine [periplasm] + Phosphoenolpyruvate [cytosol] → N-Acetyl-D-glucosamine 6-phosphate [cytosol] + Pyruvate [cytosol]. N-Acetyl-D-glucosamine transport via PEP:Pyr PTS  (periplasm), encoded by k141_49_61 or (k141_49_61 and k141_49_62).
- Cellobiose [extracellular space] + Phosphoenolpyruvate [cytosol] → 6-Phospho-beta-D-glucosyl-(1,4)-D-glucose [cytosol] + Pyruvate [cytosol]. Cellobiose transport via PEPPyr PTS, encoded by k141_49_62 or (k141_49_61 and k141_49_62).
- D-Fructose [periplasm] + Phosphoenolpyruvate [cytosol] → D-Fructose 6-phosphate [cytosol] + Pyruvate [cytosol]. Fructose transport via PEP:Pyr PTS (f6p generating) (periplasm), encoded by k141_49_61 or (k141_49_61 and k141_49_62).
- D-Fructose [periplasm] + Phosphoenolpyruvate [cytosol] → D-Fructose 1-phosphate [cytosol] + Pyruvate [cytosol]. D-fructose transport via PEP:Pyr PTS (periplasm), encoded by k141_49_62 or (k141_49_60 and k141_49_61) or (k141_49_60 and k141_49_61 and k141_49_62).
- D-Glucose [periplasm] + Phosphoenolpyruvate [cytosol] → D-Glucose 6-phosphate [cytosol] + Pyruvate [cytosol]. D-glucose transport via PEP:Pyr PTS (periplasm), encoded by k141_49_61 or (k141_49_61 and k141_49_62).
- D-Mannitol [periplasm] + Phosphoenolpyruvate [cytosol] → D-Mannitol 1-phosphate [cytosol] + Pyruvate [cytosol]. Mannitol transport via PEP:Pyr PTS (periplasm), encoded by (k141_49_60 and k141_49_61) or (k141_49_61 and k141_49_62) or (k141_49_60 and k141_49_61 and k141_49_62).
- ATP [cytosol] + H2O [cytosol] + Phosphatidylglycerol (didodecanoyl, n-C12:0) [cytosol] → ADP [cytosol] + H+ [cytosol] + Phosphatidylglycerol (didodecanoyl, n-C12:0) [periplasm] + Phosphate [cytosol]. Phosphatidylglycerol transport via ABC system (n-C12:0, periplasm), encoded by k141_14_35.
- ATP [cytosol] + H2O [cytosol] + Phosphatidylglycerol (ditetradecanoyl, n-C14:0) [cytosol] → ADP [cytosol] + H+ [cytosol] + Phosphatidylglycerol (ditetradecanoyl, n-C14:0) [periplasm] + Phosphate [cytosol]. Phosphatidylglycerol transport via ABC system (n-C14:0, periplasm), encoded by k141_14_35.
- ATP [cytosol] + H2O [cytosol] + Phosphatidylglycerol (ditetradec-7-enoyl, n-C14:1) [cytosol] → ADP [cytosol] + H+ [cytosol] + Phosphatidylglycerol (ditetradec-7-enoyl, n-C14:1) [periplasm] + Phosphate [cytosol]. Phosphatidylglycerol transport via ABC system (n-C14:1, periplasm), encoded by k141_14_35.
- ATP [cytosol] + H2O [cytosol] + Phosphatidylglycerol (dihexadecanoyl, n-C16:0) [cytosol] → ADP [cytosol] + H+ [cytosol] + Phosphatidylglycerol (dihexadecanoyl, n-C16:0) [periplasm] + Phosphate [cytosol]. Phosphatidylglycerol transport via ABC system (n-C16:0, periplasm), encoded by k141_14_35.
- ATP [cytosol] + H2O [cytosol] + Phosphatidylglycerol (dihexadec-9-enoyl, n-C16:1) [cytosol] → ADP [cytosol] + H+ [cytosol] + Phosphatidylglycerol (dihexadec-9-enoyl, n-C16:1) [periplasm] + Phosphate [cytosol]. Phosphatidylglycerol transport via ABC system (n-C16:1, periplasm), encoded by k141_14_35.
- ATP [cytosol] + H2O [cytosol] + Phosphatidylglycerol (dioctadecanoyl, n-C18:0) [cytosol] → ADP [cytosol] + H+ [cytosol] + Phosphatidylglycerol (dioctadecanoyl, n-C18:0) [periplasm] + Phosphate [cytosol]. Phosphatidylglycerol transport via ABC system (n-C18:0, periplasm), encoded by k141_14_35.
- ATP [cytosol] + H2O [cytosol] + Phosphatidylglycerol (dioctadec-11-enoyl, n-C18:1) [cytosol] → ADP [cytosol] + H+ [cytosol] + Phosphatidylglycerol (dioctadec-11-enoyl, n-C18:1) [periplasm] + Phosphate [cytosol]. Phosphatidylglycerol transport via ABC system (n-C18:1, periplasm), encoded by k141_14_35.
- ATP [cytosol] + H2O [cytosol] + Phosphatidylglycerophosphate (didodecanoyl, n-C12:0) [cytosol] → ADP [cytosol] + H+ [cytosol] + Phosphatidylglycerophosphate (didodecanoyl, n-C12:0) [periplasm] + Phosphate [cytosol]. Phosphatidylglycerophosphate transport via ABC system (n-C12:0, periplasm), encoded by k141_14_35.
- ATP [cytosol] + H2O [cytosol] + Phosphatidylglycerophosphate (ditetradecanoyl, n-C14:0) [cytosol] → ADP [cytosol] + H+ [cytosol] + Phosphatidylglycerophosphate (ditetradecanoyl, n-C14:0) [periplasm] + Phosphate [cytosol]. Phosphatidylglycerophosphate transport via ABC system (n-C14:0, periplasm), encoded by k141_14_35.
- ATP [cytosol] + H2O [cytosol] + Phosphatidylglycerophosphate (ditetradec-7-enoyl, n-C14:1) [cytosol] → ADP [cytosol] + H+ [cytosol] + Phosphatidylglycerophosphate (ditetradec-7-enoyl, n-C14:1) [periplasm] + Phosphate [cytosol]. Phosphatidylglycerophosphate transport via ABC system (n-C14:1, periplasm), encoded by k141_14_35.
- ATP [cytosol] + H2O [cytosol] + Phosphatidylglycerophosphate (dihexadecanoyl, n-C16:0) [cytosol] → ADP [cytosol] + H+ [cytosol] + Phosphatidylglycerophosphate (dihexadecanoyl, n-C16:0) [periplasm] + Phosphate [cytosol]. Phosphatidylglycerophosphate transport via ABC system (n-C16:0, periplasm), encoded by k141_14_35.
- ATP [cytosol] + H2O [cytosol] + Phosphatidylglycerophosphate (dihexadec-9-enoyl, n-C16:1) [cytosol] → ADP [cytosol] + H+ [cytosol] + Phosphatidylglycerophosphate (dihexadec-9-enoyl, n-C16:1) [periplasm] + Phosphate [cytosol]. Phosphatidylglycerophosphate transport via ABC system (n-C16:1, periplasm), encoded by k141_14_35.
- ATP [cytosol] + H2O [cytosol] + Phosphatidylglycerophosphate (dioctadecanoyl, n-C18:0) [cytosol] → ADP [cytosol] + H+ [cytosol] + Phosphatidylglycerophosphate (dioctadecanoyl, n-C18:0) [periplasm] + Phosphate [cytosol]. Phosphatidylglycerophosphate transport via ABC system (n-C18:0, periplasm), encoded by k141_14_35.
- ATP [cytosol] + H2O [cytosol] + Phosphatidylglycerophosphate (dioctadec-11-enoyl, n-C18:1) [cytosol] → ADP [cytosol] + H+ [cytosol] + Phosphatidylglycerophosphate (dioctadec-11-enoyl, n-C18:1) [periplasm] + Phosphate [cytosol]. Phosphatidylglycerophosphate transport via ABC system (n-C18:1, periplasm), encoded by k141_14_35.
- ATP [cytosol] + H2O [cytosol] + Protoheme [periplasm] → ADP [cytosol] + H+ [cytosol] + Protoheme [cytosol] + Phosphate [cytosol]. Protoheme transport via ABC system  periplasm to cytosol, encoded by k141_48_76.
- H2O [cytosol] + Diphosphate [cytosol] → H+ [periplasm] + 2 Phosphate [cytosol]. Inorganic diphosphatase (one proton translocation) (periplasm) (EC 3.6.1.1), encoded by k141_38_46.
- ATP [cytosol] + H2O [cytosol] + L-Prolinylglycine [periplasm] → ADP [cytosol] + H+ [cytosol] + Phosphate [cytosol] + L-Prolinylglycine [cytosol]. L-Prolinylglycine (Pro-Gly) transport via ABC system (periplasm), encoded by k141_68_214.
- ATP [cytosol] + H2O [cytosol] + Putrescine [periplasm] → ADP [cytosol] + H+ [cytosol] + Phosphate [cytosol] + Putrescine [cytosol]. Putrescine transport via ABC system (periplasm) (EC 3.6.3.31), encoded by k141_49_34 or k141_64_70.
- P-methyltoluene [periplasm] → P-methyltoluene [cytosol]. P methyltoluene passive diffusion, no gene assigned.
- H+ [periplasm] + L-Rhamnose [periplasm] → H+ [cytosol] + L-Rhamnose [cytosol]. L-rhamnose transport via proton symport (periplasm), encoded by k141_71_279.
- ATP [cytosol] + H2O [cytosol] + Salmochelin-S4 [cytosol] → ADP [cytosol] + H+ [cytosol] + Phosphate [cytosol] + Salmochelin-S4 [periplasm]. Salmochelin S4 transport via ABC system periplasm, encoded by k141_14_35.
- ATP [cytosol] + H2O [cytosol] + Sulfite [periplasm] → ADP [cytosol] + H+ [cytosol] + Phosphate [cytosol] + Sulfite [cytosol]. Sulfite transport via ABC system (periplasm), encoded by k141_60_86 or k141_68_214.
- ATP [cytosol] + H2O [cytosol] + Spermidine [periplasm] → ADP [cytosol] + H+ [cytosol] + Phosphate [cytosol] + Spermidine [cytosol]. Spermidine transport via ABC system (periplasm) (EC 3.6.3.31), encoded by k141_49_34.
- Succinate [periplasm] ⇌ Succinate [cytosol]. Succinate transport via diffusion in (periplasm), encoded by k141_15_6.
- H+ [periplasm] + Thymidine [periplasm] → H+ [cytosol] + Thymidine [cytosol]. Thymidine transport in via proton symport (periplasm), encoded by k141_72_31.
- ATP [cytosol] + H2O [cytosol] + L-Threonine [periplasm] → ADP [cytosol] + H+ [cytosol] + Phosphate [cytosol] + L-Threonine [cytosol]. L-threonine transport via ABC system (periplasm), encoded by k141_19_46 or k141_20_19 or (k141_19_46 and k141_20_19).
- 2 4 6 Trinitrotoluene [periplasm] → 2 4 6 Trinitrotoluene [cytosol]. Trinitrotoluene transport via diffusion  periplasm to cytosol  irreversible, no gene assigned.
- Toluene [periplasm] → Toluene [cytosol]. Toluene transport via diffusion, no gene assigned.
- H+ [periplasm] + Tetracycline [periplasm] → H+ [cytosol] + Tetracycline [cytosol]. Tetracycline transport, no gene assigned.
- Urea [periplasm] ⇌ Urea [cytosol]. Urea transport via facilitate diffusion (periplasm), no gene assigned.
- H+ [periplasm] + Uridine [periplasm] → H+ [cytosol] + Uridine [cytosol]. Uridine transport in via proton symport (periplasm), encoded by k141_72_31.
- ATP [cytosol] + H2O [cytosol] + L-Valine [periplasm] → ADP [cytosol] + H+ [cytosol] + Phosphate [cytosol] + L-Valine [cytosol]. L-valine transport via ABC system (periplasm), encoded by k141_19_46 or k141_20_19 or k141_68_161 or (k141_19_46 and k141_20_19) or (k141_20_19 and k141_64_66).
- H+ [periplasm] + Xanthosine [periplasm] → H+ [cytosol] + Xanthosine [cytosol]. Xanthosine transport via proton symport (periplasm), encoded by k141_72_31.
- H+ [periplasm] + D-Xylose [periplasm] → H+ [cytosol] + D-Xylose [cytosol]. D-xylose transport in via proton symport (periplasm), encoded by k141_18_59.
- H+ [periplasm] + Potassium [periplasm] + Zinc [cytosol] → H+ [cytosol] + Potassium [cytosol] + Zinc [periplasm]. Zinc transport out via antiport (periplasm), encoded by k141_29_71 or k141_60_125 or (k141_29_71 and k141_71_46) or (k141_60_125 and k141_71_46).
- L-Arabinose [periplasm] + ATP [cytosol] + H2O [cytosol] → ADP [cytosol] + L-Arabinose [cytosol] + H+ [cytosol] + Phosphate [cytosol]. L-arabinose transport via ABC system (periplasm) (EC 3.6.3.17), encoded by k141_64_66.
- L-Arabinose [cytosol] + H+ [periplasm] → L-Arabinose [periplasm] + H+ [cytosol]. L-arabinose transport via proton antiport (periplasm), encoded by k141_68_169.
- L-Arabinose [periplasm] + H+ [periplasm] → L-Arabinose [cytosol] + H+ [cytosol]. L-arabinose transport via proton symport (periplasm), encoded by k141_18_59 or k141_42_19.
- ATP [cytosol] + Chromate [periplasm] + H2O [cytosol] → ADP [cytosol] + Chromate [cytosol] + H+ [cytosol] + Phosphate [cytosol]. Chromate transport via ABC system (periplasm), encoded by k141_60_86 or k141_68_214.
- Chromate [cytosol] + H+ [periplasm] → Chromate [periplasm] + H+ [cytosol]. Chromate transport out via proton antiport (cytoplasm to periplasm), encoded by k141_65_12 and k141_65_13.
- ATP [cytosol] + L-Cysteine [cytosol] + H2O [cytosol] → ADP [cytosol] + L-Cysteine [periplasm] + H+ [cytosol] + Phosphate [cytosol]. L-cysteine export via ABC system (cytoplasm to periplasm) (EC 3.6.3.21), encoded by k141_14_35.
- ATP [cytosol] + L-Cysteine [periplasm] + H2O [cytosol] → ADP [cytosol] + L-Cysteine [cytosol] + H+ [cytosol] + Phosphate [cytosol]. L-cysteine uptake via ABC system (periplasm) (EC 3.6.3.21), encoded by k141_45_183.
- L-Cysteine [cytosol] → L-Cysteine [periplasm]. L-cysteine export via facilitated transport, encoded by k141_60_92.
- D Arabinose [periplasm] + ATP [cytosol] + H2O [cytosol] → ADP [cytosol] + D Arabinose [cytosol] + H+ [cytosol] + Phosphate [cytosol]. D-arabinose transport via ABC system (periplasm), encoded by k141_64_66.
- D Arabinose [cytosol] + H+ [periplasm] → D Arabinose [periplasm] + H+ [cytosol]. D-arabinose transport via proton antiport (periplasm), encoded by k141_68_169.
- D Arabinose [periplasm] + H+ [periplasm] → D Arabinose [cytosol] + H+ [cytosol]. D-arabinose transport via proton symport (periplasm), encoded by k141_18_59 or k141_42_19.
- Fe2+ [periplasm] + GTP [cytosol] + H2O [cytosol] → Fe2+ [cytosol] + GDP [cytosol] + H+ [cytosol] + Phosphate [cytosol]. Iron (II) transport via ABC system (GTP) (periplasm), encoded by k141_49_44.
- Fe2+ [cytosol] + H+ [periplasm] + Potassium [periplasm] → Fe2+ [periplasm] + H+ [cytosol] + Potassium [cytosol]. Iron(II) transport out via antiport (periplasm), encoded by k141_29_71 or k141_60_125 or (k141_29_71 and k141_71_46) or (k141_60_125 and k141_71_46).
- Formate [periplasm] + H+ [periplasm] → Formate [cytosol] + H+ [cytosol]. Formate transport via proton symport (uptake only, periplasm), encoded by k141_60_53.
- Formate [cytosol] → Formate [periplasm]. Formate transport via diffusion (cytoplasm to periplasm), encoded by k141_60_53.
- ATP [cytosol] + Glycine betaine [periplasm] + H2O [cytosol] → ADP [cytosol] + Glycine betaine [cytosol] + H+ [cytosol] + Phosphate [cytosol]. Glycine betaine transport via ABC system (periplasm), encoded by k141_20_19 or k141_45_114 or k141_49_34.
- Glycine betaine [cytosol] + H+ [periplasm] → Glycine betaine [periplasm] + H+ [cytosol]. Glycine betaine transport via proton antiport (periplasm), no gene assigned.
- H+ [periplasm] + Melibiose [periplasm] → H+ [cytosol] + Melibiose [cytosol]. Melibiose transport in via symport (periplasm), no gene assigned.
- H+ [periplasm] + Melibiose [cytosol] → H+ [cytosol] + Melibiose [periplasm]. Melibiose transport in via antiport (periplasm), encoded by k141_68_169.

Genes: k141_45_33, k141_64_74, k141_49_61, k141_49_62, k141_72_31, k141_68_214, k141_20_19, k141_19_46, k141_18_87, k141_64_66, k141_18_59, k141_42_19, k141_68_169, k141_49_34, k141_68_161, k141_15_6, k141_3_9, k141_29_71, k141_60_125, k141_71_46, k141_45_114, k141_60_86, k141_65_12, k141_65_13, k141_29_93, k141_19_23, k141_19_83, k141_14_35, k141_45_183, k141_60_92, k141_49_44, k141_60_53, k141_49_60, k141_45_15, k141_18_51, k141_18_52, k141_18_53, k141_19_106, k141_49_47, k141_71_279, k141_45_157, k141_40_2, k141_42_14, k141_48_76, k141_38_46, k141_64_70

Subsystem: Transport, Inner Membrane